One subsystem of Path2Models BMID000000142011, a genome-scale metabolic model of Herbaspirillum seropedicae (strain SmR1): 7 reactions and 23 genes.
The model assigns no subsystems; reactions are grouped by the KEGG pathway of their KEGG reaction, so a group may be only a fragment of its pathway. Arrows are two-way because the pipeline did not curate directions.

- H2O + L-glutamine zwitterion ⇌ NH4(+) + L-glutamate in the intracellular. L-Glutamine amidohydrolase (EC 1.4.1.13, 1.4.7.1, 3.5.1.2, 3.5.1.38, 4.3.3.6, 6.3.5.4, 6.3.5.5), encoded by Hsero_0827 or Hsero_1444 or Hsero_3127 or MetaCyc_GCTT_827_MONOMER or MetaCyc_GCTT_1378_MONOMER or MetaCyc_GCTT_1379_MONOMER or MetaCyc_GCTT_2749_MONOMER or MetaCyc_GCTT_3611_MONOMER or MetaCyc_GCTT_3923_MONOMER or MetaCyc_GCTT_3924_MONOMER or MetaCyc_GCTT_4200_MONOMER or MetaCyc_GCTT_4212_MONOMER or MetaCyc_GCTT_4215_MONOMER.
- H2O + NAD(+) + L-glutamate ⇌ H(+) + NADH(2-) + NH4(+) + 2-oxoglutarate in the intracellular. L-glutamate:NAD+ oxidoreductase (deaminating) (EC 1.4.1.2, 1.4.1.3, 1.4.1.4), encoded by Hsero_3858 or Hsero_3923 or Hsero_3924.
- H2O + NADP(+) + L-glutamate ⇌ H(+) + NH4(+) + 2-oxoglutarate + NADPH in the intracellular. L-Glutamate:NADP+ oxidoreductase (deaminating) (EC 1.4.1.13, 1.4.1.2, 1.4.1.3, 1.4.1.4), encoded by Hsero_3858 or Hsero_3923 or Hsero_3924 or MetaCyc_GCTT_3611_MONOMER or MetaCyc_GCTT_3923_MONOMER or MetaCyc_GCTT_3924_MONOMER or MetaCyc_GCTT_3858_MONOMER.
- NH4(+) + D-glutamate ⇌ D-glutamine + H2O in the intracellular. D-Glutamine amidohydrolase (EC 3.5.1.2, 3.5.1.35, 3.5.1.38), encoded by Hsero_1444 or Hsero_0827.
- L-glutamate ⇌ D-glutamate in the intracellular. glutamate racemase (EC 5.1.1.3), encoded by Hsero_1542 or MetaCyc_GCTT_1542_MONOMER.
- H(+) + ADP + phosphate + UDP-N-acetylmuramoyl-L-alanyl-D-glutamate(4-) ⇌ UDP-N-acetylmuramoyl-L-alaninate(3-) + ATP + D-glutamate in the intracellular. UDP-N-acetylmuramoyl-L-alanine:D-glutamate ligase(ADP-forming) (EC 6.3.2.9), encoded by Hsero_0334 or MetaCyc_GCTT_334_MONOMER.
- H(+) + UDP-N-acetylmuramoyl-L-alaninate(3-) + ADP + phosphate ⇌ ATP + L-alanine zwitterion + UDP-N-acetyl-alpha-D-muramate in the intracellular. UDP-N-acetylmuramate:L-alanine ligase (ADP-forming) (EC 6.3.2.8), encoded by Hsero_0337 or MetaCyc_GCTT_337_MONOMER.

Genes: Hsero_3858, Hsero_3923, Hsero_3924, MetaCyc_GCTT_3611_MONOMER, MetaCyc_GCTT_3923_MONOMER, MetaCyc_GCTT_3924_MONOMER, MetaCyc_GCTT_3858_MONOMER, Hsero_0827, Hsero_1444, Hsero_3127, MetaCyc_GCTT_827_MONOMER, MetaCyc_GCTT_1378_MONOMER, MetaCyc_GCTT_1379_MONOMER, MetaCyc_GCTT_2749_MONOMER, MetaCyc_GCTT_4200_MONOMER, MetaCyc_GCTT_4212_MONOMER, MetaCyc_GCTT_4215_MONOMER, Hsero_0337, MetaCyc_GCTT_337_MONOMER, Hsero_0334, MetaCyc_GCTT_334_MONOMER, Hsero_1542, MetaCyc_GCTT_1542_MONOMER

Subsystem: D-Glutamine and D-glutamate metabolism